# RNA degradation - Acetobacter pasteurianus IFO 3283-12
KEGG pathway apg03018
Organism: Acetobacter pasteurianus IFO 3283-12 (Prokaryotes > Bacteria > Alphaproteobacteria > Acetobacter)
The steps and any description are KEGG's general ones. This genome's genes are matched to them by orthology.
Only part of this genome's gene assignments is listed here.
Class: Genetic Information Processing > Folding, sorting and degradation

## Genes
APA12_08800: polyphosphate kinase [K00937; EC 2.7.4.1]
APA12_24350: polyribonucleotide nucleotidyltransferase RNA binding S1 [K00962; EC 2.7.7.8]
APA12_09760: poly(A) polymerase [K00970; EC 2.7.7.19]
APA12_10980: phosphopyruvate hydratase [K01689; EC 4.2.1.11]
rho (APA12_03080): transcription termination factor Rho [K03628]
recQ (APA12_12590): DNA helicase RecQ [K03654; EC 5.6.2.4]
hfq (APA12_17480): host factor-I protein [K03666]
dnaK (APA12_02900): molecular chaperone DnaK [K04043]
groEL (APA12_17870): heat shock protein GroEL [K04077; EC 5.6.1.7]
APA12_24690: DNA/RNA helicase [K05592; EC 5.6.2.7]
APA12_19870: ribonuclease E [K08300; EC 3.1.26.12]
rhlE (APA12_06390): RNA helicase [K11927; EC 5.6.2.7]
APA12_19320: DNA/RNA helicase [K11927; EC 5.6.2.7]
APA12_07520: ribonuclease R [K12573; EC 3.1.13.1]
APA12_05910: hypothetical protein [K22468; EC 2.7.4.34]
